Cardiolipin Biosynthesis CL(i-14:0/i-15:0/i-14:0/a-15:0) (SMP0062765, PW063720)

Organism: Homo sapiens
Category: Disease

Reactions and transport
1. NADH + Dihydroxyacetone phosphate + Hydrogen Ion => NAD + Glycerol 3-phosphate; enzyme: Glycerol-3-phosphate dehydrogenase [NAD(+)], cytoplasmic (GPD1)
2. Isotetradecanoyl-CoA + Glycerol 3-phosphate => Coenzyme A + LPA(i-14:0/0:0); enzyme: Glycerol-3-phosphate acyltransferase 1, mitochondrial (GPAM)
3. LPA(i-14:0/0:0) + Isopentadecanoyl-CoA => Coenzyme A + PA(i-14:0/i-15:0); enzyme: 1-acyl-sn-glycerol-3-phosphate acyltransferase epsilon (AGPAT5)
4. Cytidine triphosphate + PA(i-14:0/i-15:0) => CDP-DG(i-14:0/i-15:0) + Pyrophosphate; enzyme: Phosphatidate cytidylyltransferase 2 (CDS2); EC 2.7.7.41
5. CDP-DG(i-14:0/i-15:0) + Glycerol 3-phosphate => PGP(i-14:0/i-15:0) + Cytidine monophosphate; enzyme: CDP-diacylglycerol--glycerol-3-phosphate 3-phosphatidyltransferase, mitochondrial (PGS1); EC 2.7.8.5
6. PGP(i-14:0/i-15:0) + Water => PG(i-14:0/i-15:0) + Phosphate; enzyme: Phosphatidylglycerophosphatase and protein-tyrosine phosphatase 1 (PTPMT1)
7. PG(i-14:0/i-15:0) + CDP-DG(i-14:0/a-15:0) => Cytidine monophosphate + CL(i-14:0/i-15:0/i-14:0/a-15:0); enzyme: Cardiolipin synthase (CRLS1)

Linked pathways
Glycolysis via Dihydroxyacetone phosphate

Proteins
Phosphatidate cytidylyltransferase 2 (CDS2, O95674); Cardiolipin synthase (CRLS1, Q9UJA2); CDP-diacylglycerol--glycerol-3-phosphate 3-phosphatidyltransferase, mitochondrial (PGS1, Q32NB8); Glycerol-3-phosphate acyltransferase 1, mitochondrial (GPAM, Q9HCL2); Glycerol-3-phosphate dehydrogenase [NAD(+)], cytoplasmic (GPD1, P21695); Phosphatidylglycerophosphatase and protein-tyrosine phosphatase 1 (PTPMT1, Q8WUK0); 1-acyl-sn-glycerol-3-phosphate acyltransferase epsilon (AGPAT5, Q9NUQ2)

Metabolites
CDP-DG(i-14:0/a-15:0); CDP-DG(i-14:0/i-15:0); CL(i-14:0/i-15:0/i-14:0/a-15:0); Coenzyme A; Cytidine monophosphate; Cytidine triphosphate; Dihydroxyacetone phosphate; Glycerol 3-phosphate; Hydrogen Ion; Isopentadecanoyl-CoA; Isotetradecanoyl-CoA; LPA(i-14:0/0:0); NAD; NADH; PA(i-14:0/i-15:0); PG(i-14:0/i-15:0); PGP(i-14:0/i-15:0); Phosphate; Pyrophosphate; Water

Summary
Cardiolipin (CL) is an important component of the inner mitochondrial membrane where it constitutes about 20% of the total lipid composition. It is essential for the optimal function of numerous enzymes that are involved in mitochondrial energy metabolism. (Wikipedia) Cardiolipin biosynthesis occurs mainly in the mitochondria, but there also exists an alternative synthesis route for CDP-diacylglycerol that takes place in the endoplasmic reticulum. This second route may supplement this pathway. All membrane-localized enzymes are coloured dark green in the image. First, dihydroxyacetone phosphate (or glycerone phosphate) from glycolysis is used by the cytosolic enzyme glycerol-3-phosphate dehydrogenase [NAD(+)] to synthesize sn-glycerol 3-phosphate. Second, the mitochondrial outer membrane enzyme glycerol-3-phosphate acyltransferase esterifies an acyl-group to the sn-1 position of sn-glycerol 3-phosphate to form 1-acyl-sn-glycerol 3-phosphate (lysophosphatidic acid or LPA). Third, the enzyme 1-acyl-sn-glycerol-3-phosphate acyltransferase converts LPA into phosphatidic acid (PA or 1,2-diacyl-sn-glycerol 3-phosphate) by esterifying an acyl-group to the sn-2 position of the glycerol backbone. PA is then transferred to the inner mitochondrial membrane to continue cardiolipin synthesis. Fourth, magnesium-dependent phosphatidate cytidylyltransferase catalyzes the conversion of PA into CDP-diacylglycerol. Fifth, CDP-diacylglycerol--glycerol-3-phosphate 3-phosphatidyltransferase synthesizes phosphatidylglycerophosphate (PGP). Sixth, phosphatidylglycerophosphatase and protein-tyrosine phosphatase dephosphorylates PGP to form phosphatidylglycerol (PG). Last, cardiolipin synthase catalyzes the synthesis of cardiolipin by transferring a phosphatidyl group from a second CDP-diacylglycerol to PG. It requires a divalent metal cation cofactor. Newly synthesized cardiolipins undergo remodeling, a process carried out by the enzyme tafazzin. A mutated tafazzin gene disrupts this post-synthetic remodeling and causes Barth syndrome (BTHS), an X-linked human disease (PMID: 16973164). BTHS patients seem to lack acyl specificity and consequently, many potential cardiolipin species can exist (PMID: 16226238).

References
PMID 16678169, PMID 21173190, PMID 22409430, PMID 18238778, PMID 16460752, PMID 24549054, PMID 7772607, PMID 14702039, PMID 17974005